One subsystem of Generated from BioCyc Pathway/Genome Database (bernardnguyen/RetSynth), a genome-scale metabolic model of an organism or community that the file does not name: 5 reactions and 2 genes.

1. RXN-17887
   a [protein] 3-nitrosothio-L-alanine + glutathione ⇌ a [protein]-L-cysteine + S-nitrosoglutathione  (CCO-CYTOSOL)

2. RXN-17880
   a [protein]-L-cysteine + nitric oxide + oxygen → a [protein] 3-nitrosothio-L-alanine + superoxide + H+  (CCO-CYTOSOL)

3. RXN-17884, EC 1.1.1.284
   S-nitrosoglutathione + NADH + H+ → S-(hydroxysulfenamide)-glutathione + NAD+  (CCO-CYTOSOL)
   Genes: (HS10601) or (YDL168W)

4. RXN-17886
   S-(hydroxysulfenamide)-glutathione + glutathione + H+ → glutathione disulfide + hydroxylamine + H+  (CCO-CYTOSOL)

5. Ammonia:(acceptor) oxidoreductase, EC 1.7.1.10
   2 H+ + hydroxylamine + NADH → ammonium + H2O + NAD+  (CCO-CYTOSOL)

Genes: HS10601, YDL168W

Subsystem: protein S-nitrosylation and denitrosylation